One subsystem of EMBL GEMs Bacteroides graminisolvens DSM 19988 JCM 15093, a genome-scale metabolic model of Bacteroides graminisolvens DSM 19988 JCM 15093: 9 reactions.
The model file names no subsystems; reactions are grouped by the subsystem or pathway that their identifiers have in BiGG, VMH, KEGG or MetaCyc, so a group may be only a fragment of its pathway.

- 3 H+ + (S)-Methylmalonyl-CoA + 2 NADPH + Arachidic acid -> CO2 + CoA + H2O + 2 NADP+ + Methyl behenic acid in the cytosol. FASm220, no gene assigned.
- 3 H+ + (S)-Methylmalonyl-CoA + 2 NADPH + Methyl behenic acid -> CO2 + CoA + H2O + 2 NADP+ + Dimethyl lignoceric acid in the cytosol. FASm240, no gene assigned.
- 3 H+ + (S)-Methylmalonyl-CoA + 2 NADPH + Dimethyl lignoceric acid -> CO2 + CoA + H2O + 2 NADP+ + Tri-methyl hexacosanoate in the cytosol. FASm260, no gene assigned.
- 3 H+ + (S)-Methylmalonyl-CoA + 2 NADPH + Tri-methyl hexacosanoate -> CO2 + CoA + H2O + 2 NADP+ + Tetra-methyl octacosanoate in the cytosol. FASm280, no gene assigned.
- 2 H+ + 2 Tetra-methyl octacosanoate + Phthiocerol A -> 2 H2O + Phthiocerol dimycocerosate A (Mtb) in the cytosol. PDIMAS, no gene assigned.
- 14 H+ + 2 Malonyl-CoA + 2 (S)-Methylmalonyl-CoA + 10 NADPH + Eicosanoyl-ACP (n-C20:0) -> 2 CO2 + 4 CoA + 5 H2O + 10 NADP+ + Phthiocerol precursor bound ACP in the cytosol. PREPTHS, no gene assigned.
- H2O + Phthiocerol precursor bound ACP -> Acyl carrier protein + H+ + Phthiocerol precursor in the cytosol. PREPHACPH, no gene assigned.
- H+ + Phthiocerol precursor -> CO2 + Phthiodolone in the cytosol. PHTHDLS, no gene assigned.
- S-Adenosyl-L-methionine + NADPH + Phthiodolone -> S-Adenosyl-L-homocysteine + NADP+ + Phthiocerol A in the cytosol. PHTHS, no gene assigned.

Subsystem: Membrane Metabolism